A KEGG organism pathway
Organism: Leucobacter muris (Prokaryotes > Bacteria > Actinomycetota > Leucobacter)
Projected from a reference pathway through KEGG orthologs, so not all of it need apply to this organism.
Only part of this genome's gene assignments is listed here.

Reaction sequence 1 (genes listed for only part of it)
(1) Acetyl-CoA => Malonyl-CoA. ATP + Acetyl-CoA + HCO3- <=> ADP + Orthophosphate + Malonyl-CoA (R00742, EC 6.4.1.2). Catalysed by acetyl-CoA carboxylase, biotin carboxylase subunit: Leucomu_00415; acetyl-CoA carboxylase biotin carboxyl carrier protein: Leucomu_00410; acetyl-CoA/propionyl-CoA/long-chain acyl-CoA carboxylase, biotin carboxylase, biotin carboxyl carrier protein: Leucomu_12565.
(2) Malonyl-CoA => Malonyl-[acyl-carrier protein]. Malonyl-CoA + Acyl-carrier protein <=> CoA + Malonyl-[acyl-carrier protein] (R01626, EC 2.3.1.39). Catalysed by [acyl-carrier-protein] S-malonyltransferase: Leucomu_07570.
(3) From the substrate of step 1: Acetyl-CoA => Acetyl-[acyl-carrier protein]. Reaction R01624.
(4) Acetyl-[acyl-carrier protein] + Malonyl-[acyl-carrier protein] => Acetoacetyl-[acp]. Acetyl-[acyl-carrier protein] + Malonyl-[acyl-carrier protein] <=> Acetoacetyl-[acp] + CO2 + Acyl-carrier protein (R04355, EC 2.3.1.179). Catalysed by 3-oxoacyl-[acyl-carrier-protein] synthase II: Leucomu_07555.
  Alternative to steps 3-4: Acetyl-CoA + Malonyl-[acyl-carrier protein] => Acetoacetyl-[acp]. Acetyl-CoA + Malonyl-[acyl-carrier protein] <=> Acetoacetyl-[acp] + CoA + CO2 (R10707, EC 2.3.1.180). Catalysed by 3-oxoacyl-[acyl-carrier-protein] synthase III: Leucomu_01760, Leucomu_07565.

Further reactions
  Acetoacetyl-[acp] => (3R)-3-Hydroxybutanoyl-[acyl-carrier protein]. (3R)-3-Hydroxybutanoyl-[acyl-carrier protein] + NADP+ <=> Acetoacetyl-[acp] + NADPH + H+ (R04533, EC 1.1.1.100). Catalysed by 3-oxoacyl-[acyl-carrier protein] reductase: Leucomu_08545, Leucomu_12465, Leucomu_12510, Leucomu_12870.
  Butyryl-[acp] + Malonyl-[acyl-carrier protein] => 3-Oxohexanoyl-[acp]. Butyryl-[acp] + Malonyl-[acyl-carrier protein] <=> 3-Oxohexanoyl-[acp] + CO2 + Acyl-carrier protein (R04952, EC 2.3.1.179). Catalysed by 3-oxoacyl-[acyl-carrier-protein] synthase II: Leucomu_07555.
  3-Oxohexanoyl-[acp] => (3R)-3-Hydroxyhexanoyl-[acyl-carrier protein]. (3R)-3-Hydroxyhexanoyl-[acyl-carrier protein] + NADP+ <=> 3-Oxohexanoyl-[acp] + NADPH + H+ (R04953, EC 1.1.1.100). Catalysed by 3-oxoacyl-[acyl-carrier protein] reductase: Leucomu_08545, Leucomu_12465, Leucomu_12510, Leucomu_12870.
  Hexanoyl-[acp] + Malonyl-[acyl-carrier protein] => 3-Oxooctanoyl-[acp]. Hexanoyl-[acp] + Malonyl-[acyl-carrier protein] <=> 3-Oxooctanoyl-[acp] + CO2 + Acyl-carrier protein (R04957, EC 2.3.1.179). Catalysed by 3-oxoacyl-[acyl-carrier-protein] synthase II: Leucomu_07555.
  3-Oxooctanoyl-[acp] => (3R)-3-Hydroxyoctanoyl-[acyl-carrier protein]. (3R)-3-Hydroxyoctanoyl-[acyl-carrier protein] + NADP+ <=> 3-Oxooctanoyl-[acp] + NADPH + H+ (R04536, EC 1.1.1.100). Catalysed by 3-oxoacyl-[acyl-carrier protein] reductase: Leucomu_08545, Leucomu_12465, Leucomu_12510, Leucomu_12870.
  Octanoyl-[acp] + Malonyl-[acyl-carrier protein] => 3-Oxodecanoyl-[acp]. Octanoyl-[acp] + Malonyl-[acyl-carrier protein] <=> 3-Oxodecanoyl-[acp] + CO2 + Acyl-carrier protein (R04960, EC 2.3.1.179). Catalysed by 3-oxoacyl-[acyl-carrier-protein] synthase II: Leucomu_07555.
  3-Oxodecanoyl-[acp] => (3R)-3-Hydroxydecanoyl-[acyl-carrier protein]. (3R)-3-Hydroxydecanoyl-[acyl-carrier protein] + NADP+ <=> 3-Oxodecanoyl-[acp] + NADPH (R04534, EC 1.1.1.100). Catalysed by 3-oxoacyl-[acyl-carrier protein] reductase: Leucomu_08545, Leucomu_12465, Leucomu_12510, Leucomu_12870.
  Decanoyl-[acp] + Malonyl-[acyl-carrier protein] => 3-Oxododecanoyl-[acp]. Decanoyl-[acp] + Malonyl-[acyl-carrier protein] <=> 3-Oxododecanoyl-[acp] + CO2 + Acyl-carrier protein (R04963, EC 2.3.1.179). Catalysed by 3-oxoacyl-[acyl-carrier-protein] synthase II: Leucomu_07555.
  3-Oxododecanoyl-[acp] => (3R)-3-Hydroxydodecanoyl-[acyl-carrier protein]. (3R)-3-Hydroxydodecanoyl-[acyl-carrier protein] + NADP+ <=> 3-Oxododecanoyl-[acp] + NADPH + H+ (R04964, EC 1.1.1.100). Catalysed by 3-oxoacyl-[acyl-carrier protein] reductase: Leucomu_08545, Leucomu_12465, Leucomu_12510, Leucomu_12870.
  Dodecanoyl-[acyl-carrier protein] + Malonyl-[acyl-carrier protein] => 3-Oxotetradecanoyl-[acp]. Dodecanoyl-[acyl-carrier protein] + Malonyl-[acyl-carrier protein] <=> 3-Oxotetradecanoyl-[acp] + CO2 + Acyl-carrier protein (R04726, EC 2.3.1.179). Catalysed by 3-oxoacyl-[acyl-carrier-protein] synthase II: Leucomu_07555.
  3-Oxotetradecanoyl-[acp] => (3R)-3-Hydroxytetradecanoyl-[acyl-carrier protein]. (3R)-3-Hydroxytetradecanoyl-[acyl-carrier protein] + NADP+ <=> 3-Oxotetradecanoyl-[acp] + NADPH + H+ (R04566, EC 1.1.1.100). Catalysed by 3-oxoacyl-[acyl-carrier protein] reductase: Leucomu_08545, Leucomu_12465, Leucomu_12510, Leucomu_12870.
  Tetradecanoyl-[acp] + Malonyl-[acyl-carrier protein] => 3-Oxohexadecanoyl-[acp]. Tetradecanoyl-[acp] + Malonyl-[acyl-carrier protein] <=> 3-Oxohexadecanoyl-[acp] + CO2 + Acyl-carrier protein (R04968, EC 2.3.1.179). Catalysed by 3-oxoacyl-[acyl-carrier-protein] synthase II: Leucomu_07555.
  3-Oxohexadecanoyl-[acp] => (3R)-3-Hydroxypalmitoyl-[acyl-carrier protein]. (3R)-3-Hydroxypalmitoyl-[acyl-carrier protein] + NADP+ <=> 3-Oxohexadecanoyl-[acp] + NADPH + H+ (R04543, EC 1.1.1.100). Catalysed by 3-oxoacyl-[acyl-carrier protein] reductase: Leucomu_08545, Leucomu_12465, Leucomu_12510, Leucomu_12870.
  trans-Hexadec-2-enoyl-CoA <=> (S)-3-Hydroxyhexadecanoyl-CoA. (S)-3-Hydroxyhexadecanoyl-CoA <=> trans-Hexadec-2-enoyl-CoA + H2O (R04738, EC 4.2.1.17). Catalysed by enoyl-CoA hydratase: Leucomu_05505.
  trans-Tetradec-2-enoyl-CoA <=> (S)-3-Hydroxytetradecanoyl-CoA. (S)-3-Hydroxytetradecanoyl-CoA <=> trans-Tetradec-2-enoyl-CoA + H2O (R04740, EC 4.2.1.17). Catalysed by enoyl-CoA hydratase: Leucomu_05505.
  2-trans-Dodecenoyl-CoA <=> (S)-3-Hydroxydodecanoyl-CoA. (S)-3-Hydroxydodecanoyl-CoA <=> 2-trans-Dodecenoyl-CoA + H2O (R04170, EC 4.2.1.17). Catalysed by enoyl-CoA hydratase: Leucomu_05505.
  trans-Dec-2-enoyl-CoA <=> (S)-Hydroxydecanoyl-CoA. (S)-Hydroxydecanoyl-CoA <=> trans-Dec-2-enoyl-CoA + H2O (R04744, EC 4.2.1.17). Catalysed by enoyl-CoA hydratase: Leucomu_05505.
  trans-Oct-2-enoyl-CoA <=> (S)-3-Hydroxyoctanoyl-CoA. (S)-3-Hydroxyoctanoyl-CoA <=> trans-Oct-2-enoyl-CoA + H2O (R04746, EC 4.2.1.17). Catalysed by enoyl-CoA hydratase: Leucomu_05505.
  trans-Hex-2-enoyl-CoA <=> (S)-Hydroxyhexanoyl-CoA. (S)-Hydroxyhexanoyl-CoA <=> trans-Hex-2-enoyl-CoA + H2O (R04749, EC 4.2.1.17). Catalysed by enoyl-CoA hydratase: Leucomu_05505.
  Crotonoyl-CoA <=> (S)-3-Hydroxybutanoyl-CoA. (S)-3-Hydroxybutanoyl-CoA <=> Crotonoyl-CoA + H2O (R03026, EC 4.2.1.17). Catalysed by enoyl-CoA hydratase: Leucomu_05505.
  Hexadecanoic acid => Palmitoyl-CoA. ATP + Hexadecanoic acid + CoA <=> AMP + Palmitoyl-CoA + Diphosphate (R01280, EC 6.2.1.3). Catalysed by long-chain-fatty-acid---CoA ligase: Leucomu_04305, Leucomu_09145.
  Hexadecanoyl-[acp] => 3-Oxostearoyl-[acp]. Hexadecanoyl-[acp] + Malonyl-[acyl-carrier protein] <=> 3-Oxostearoyl-[acp] + Acyl-carrier protein + CO2 (R07762, EC 2.3.1.179). Catalysed by 3-oxoacyl-[acyl-carrier-protein] synthase II: Leucomu_07555.
  3-Oxostearoyl-[acp] => (3R)-3-Hydroxyoctadecanoyl-[acyl-carrier protein]. 3-Oxostearoyl-[acp] + NADPH + H+ <=> (3R)-3-Hydroxyoctadecanoyl-[acyl-carrier protein] + NADP+ (R07763, EC 1.1.1.100). Catalysed by 3-oxoacyl-[acyl-carrier protein] reductase: Leucomu_08545, Leucomu_12465, Leucomu_12510, Leucomu_12870.

This pathway is Fatty acid metabolism - Leucobacter muris.
KEGG pathway leu01212
Class: Pathway map

Modules complete in this genome
  beta-Oxidation, acyl-CoA synthesis (M00086)
